Glutamate metabolism in Bifidobacterium pseudolongum subsp. Pseudolongum DSM 20099
Subsystem of AGORA 1.03 Bifidobacterium pseudolongum subsp. Pseudolongum DSM 20099, a genome-scale metabolic model of Bifidobacterium pseudolongum subsp. Pseudolongum DSM 20099. It holds 5 reactions and 8 genes.

1. glutamate racemase, EC 5.1.1.3
   D-Glutamate ⇌ L-glutamate(1-)  (cytosol)
   Genes: g.239965.CDS.891 or g.239965.CDS.634

2. Glutamine Synthetase, EC 6.3.1.2
   ATP + L-glutamate(1-) + Ammonium → ADP + L-glutamine + proton + hydrogenphosphate  (cytosol)
   Genes: g.239965.CDS.315 or g.239965.CDS.435

3. glutaminase, EC 1.4.1.13, 1.4.7.1, 3.5.1.2
   L-glutamine + Water → L-glutamate(1-) + Ammonium  (cytosol)
   Genes: g.239965.CDS.443

4. glutamate dehydrogenase (NADP), EC 1.4.1.13, 1.4.1.3, 1.4.1.4
   L-glutamate(1-) + Water + Nicotinamide adenine dinucleotide phosphate ⇌ 2-Oxoglutarate + proton + Nicotinamide adenine dinucleotide phosphate - reduced + Ammonium  (cytosol)
   Genes: g.239965.CDS.1314

5. L-Glutamate:NADP+ oxidoreductase (transaminating)
   2 L-glutamate(1-) + Nicotinamide adenine dinucleotide phosphate ⇌ 2-Oxoglutarate + L-glutamine + proton + Nicotinamide adenine dinucleotide phosphate - reduced  (cytosol)
   Genes: g.239965.CDS.723 and g.239965.CDS.849